Other amino acid in an organism or community that the file does not name
Subsystem of cleanWorkspace (franciscozorrilla/Chalmers-iGEM2018), a genome-scale metabolic model of an organism or community that the file does not name. It holds 17 reactions.

1. HMR_7128, EC 2.7.7.4
   ATP + selenate -> adenylylselenate + PPi  (system)

2. HMR_7129, EC 2.7.1.25
   adenylylselenate + ATP -> 3-phosphoadenylylselenate + ADP  (system)

3. HMR_7130
   3-phosphoadenylylselenate + NADPH -> H+ + NADP+ + PAP + selenite  (system)

4. HMR_7131, EC 1.8.1.9
   5 H+ + 3 NADPH + selenite -> 3 H2O + 3 NADP+ + selenide  (system)

5. HMR_7133, EC 4.4.1.16
   alanine + pyridoxal-phosphate + selenide <-> pyridoxine-phosphate + selenocysteine  (system)

6. HMR_7134, EC 4.4.1.1
   H2O + selenocystathionine <-> 2-oxobutyrate + ammonium + selenocysteine  (system)

7. HMR_7137, EC 4.4.1.1
   H2O + selenomethionine <-> 2-oxobutyrate + methaneselenol + ammonium  (system)

8. HMR_7140, EC 2.1.1.9
   SAH + se-methyl-L-selenocysteine <-> SAM + selenocysteine  (system)

9. HMR_7135, EC 4.2.1.22
   H2O + selenocystathionine -> selenohomocysteine + serine  (system)

10. HMR_7136, EC 3.3.1.1
   H2O + se-adenosyl-L-selenohomocysteine <-> adenosine + selenohomocysteine  (system)

11. HMR_7138, EC 1.14.13.8
   H+ + NADPH + oxygen + selenomethionine -> H2O + NADP+ + selenomethionine-se-oxide  (system)

12. HMR_7139, EC 2.5.1.6
   ATP + H+ + H2O + selenomethionine <-> phosphate + PPi + se-adenosylselenomethionine  (system)

13. HMR_8640, EC 2.1.1.37
   DNA + se-adenosylselenomethionine -> DNA-5-methylcytosine + H+ + se-adenosyl-L-selenohomocysteine  (system)

14. HMR_7141, EC 4.4.1.16
   H2O + se-methyl-L-selenocysteine -> methaneselenol + ammonium + pyruvate  (system)

15. HMR_7647, EC 1.4.3.3
   D-alanine + H2O + oxygen -> H2O2 + ammonium + pyruvate  (system)

16. HMR_8689, EC 1.4.3.3
   D-arginine + H2O + oxygen -> 5-guanidino-2-oxopentanoate + H2O2 + ammonium  (system)

17. HMR_8690, EC 1.4.3.3
   D-ornithine + H2O + oxygen -> 5-amino-2-oxopentanoic acid + H2O2 + ammonium  (system)